SRR9206290.asm1 (Gibbons-Lab/2021_microbiome_course_data): genome-scale metabolic model of an organism or community that the file does not name
File SRR9206290.asm1.xml.gz in the GitHub repository Gibbons-Lab/2021_microbiome_course_data.
Description: This model was built with CarveMe version 1.5.1

The model has 2638 reactions, 1614 metabolites and 752 genes. Metabolites by compartment: cytosol 1088, periplasm 279, extracellular space 247.
The model file names no subsystems; reactions are grouped by the subsystem or pathway that their identifiers have in BiGG, VMH, KEGG or MetaCyc, so a group may be only a fragment of its pathway.

Subsystems (reactions, genes):
- Exchange and demand reactions: 242, 0
- Transport, Inner Membrane: 223, 83
- Alternate Carbon Metabolism: 138, 116
- Transport: 138, 91
- Nucleotide Salvage Pathway: 125, 62
- Cofactor and Prosthetic Group Biosynthesis: 125, 108
- Glycerophospholipid metabolism: 110, 21
- PHAs Metabolism: 95, 3
- Transport, Outer Membrane Porin: 89, 5
- Fatty Acid Metabolism: 59, 12
- Inorganic Ion Transport and Metabolism: 54, 52
- Nucleotide Metabolism: 47, 19
- Reactions with no subsystem: 45, 34
- Cell Envelope Biosynthesis: 44, 32
- Transport, extracellular: 43, 30
- Transport, Outer Membrane: 40, 7
- Membrane Lipid Metabolism: 36, 15
- Murein Recycling: 34, 17
- Amino Acid Metabolism: 31, 21
- Arginine and proline metabolism: 30, 20
- Cholesterol degradation: 29, 2
- Glycolysis / Gluconeogenesis: 29, 47
- Purine and Pyrimidine Biosynthesis: 28, 30
- Methionine Metabolism: 27, 19
- Oxidative Phosphorylation: 26, 36
- Valine, leucine, and isoleucine metabolism: 21, 21
- Tyrosine, Tryptophan, and Phenylalanine Metabolism: 21, 28
- Pyruvate metabolism: 20, 25
- Cofactor and Prosthetic Group Metabolism: 20, 24
- Pyrimidine metabolism: 20, 7
- Histidine metabolism: 19, 16
- Amino acids and related molecules: 18, 12
- Folate Metabolism: 18, 19
- Cysteine Metabolism: 17, 24
- Butanoate metabolism: 17, 15
- Citric Acid Cycle: 16, 21
- Threonine and Lysine Metabolism: 15, 21
- Pentose phosphate pathway: 15, 18
- Nitrogen metabolism: 14, 11
- Transport, solvent extrusion: 14, 8
- Glycine and Serine Metabolism: 12, 16
- Starch and sucrose metabolism: 12, 9
- Lipid Metabolism: 11, 7
- Carbohydrates and related molecules: 11, 8
- Xenobiotic tolerance: 11, 4
- Murein Biosynthesis: 11, 8
- Purine metabolism: 10, 7
- ATP-driven transport: 10, 6
- Lysine metabolism: 9, 4
- Valine, leucine and isoleucine degradation: 9, 8
- Alanine and Aspartate Metabolism: 9, 15
- Fructose and mannose metabolism: 8, 12
- Carbohydrate Metabolism: 8, 5
- Energy Production and Conversion: 8, 7
- Iron uptake and metabolism: 8, 4
- Polyprenyl Metabolism: 8, 4
- Glutamate metabolism: 8, 16
- Metabolite Repair: 8, 2
- Central Metabolism: 7, 8
- Nucleotides and nucleic acids: 7, 3
- Transport, ABC system: 7, 6
- Alternate Carbon, Levulinate Metabolism: 7, 2
- Nucleotides: 7, 7
- Transport of unknown mechanism: 7, 1
- Redox Metabolism: 7, 7
- Aromatic Compound degradation: 7, 4
- Fatty acid activation: 7, 4
- Secondary transporters: 6, 5
- Fatty Acid Degradation: 6, 6
- Selenoamino acid metabolism: 6, 6
- Methylglyoxal Metabolism: 6, 8
- Glycine, serine and threonine metabolism: 6, 9
- Alternate Carbon and Nitrogen source, Amines and Polyamines Metabolism: 6, 1
- Folate biosynthesis: 6, 4
- Aromatic Compounds Degradation, B Ketoadipate pathway: 5, 0
- 4 hydroxyphenylacetate catabolism: 5, 1
- Lysine biosynthesis: 5, 4
- Thiamine metabolism: 5, 3
- TCA cycle: 5, 9
- Sulfur metabolism: 5, 3
- Galactose metabolism: 5, 4
- Glyoxylate Metabolism: 5, 4
- Vitamins and Cofactor Biosynthesis: 5, 3
- NAD Metabolism: 5, 3
- Lipids: 4, 6
- Propanoate metabolism: 4, 4
- Alginate biosynthesis: 4, 2
- Heavy Metal Tolerance: 4, 4
- Energy Metabolism: 4, 3
- Membrane bioenergetics: 4, 4
- Sterol Biosynthesis: 4, 1
- Fatty acid synthesis: 4, 7
- Xylan Metabolism: 4, 2
- Anaplerotic Reactions: 4, 4
- Pentose and glucuronate interconversions: 3, 3
- Amino acid metabolism: Valine, Leucine and Isoleucine biosynthesis: 3, 3
- Riboflavin metabolism: 3, 4
- Other Amino Acid Metabolism: 3, 2
- Phenylalanine, tyrosine and tryptophan biosynthesis: 3, 4
- Nicotinate and nicotinamide metabolism: 3, 2
- Glyoxylate and dicarboxylate metabolism: 3, 5
- One carbon pool by folate: 3, 4
- Oxidoreduction of electron transfer metabolites: 3, 4
- Terpenoid backbone biosynthesis: 3, 3
- Stickland Reaction: 3, 2
- Mannan Metabolism: 3, 1
- Inositol phosphate metabolism: 3, 3
- Pantothenate and CoA biosynthesis: 2, 2
- Ubiquinone and other terpenoid-quinone biosynthesis: 2, 2
- Benzoate degradation: 2, 1
- aminophosphonate metabolism: 2, 2
- Coenzymes and prosthetic groups: 2, 2
- Purine metabolism (De novo): 2, 2
- beta-Alanine metabolism: 2, 3
- ROS Detoxification: 2, 2
- Photosynthesis: 2, 2
- Glucan Metabolism: 2, 3
- Nitrite metabolism: 2, 2
- Tyrosine metabolism: 2, 1
- Channel-type facilitator: 2, 4
- Cell Wall/Membrane/Envelope Metabolism: 2, 2
- Biomass and maintenance functions: 2, 2
- Gluconeogenesis: 2, 1
- Inorganic polyphosphates metabolism: 2, 1
- Aminosugar metabolism: 2, 6
- Alternate Carbon: 1, 1
- Alternate Carbon, Butanediol Metabolism: 1, 2
- Amino acid metabolism: Cysteine and Methionine metabolism: 1, 1
- IMP Biosynthesis: 1, 2
- Glycerolipid metabolism: 1, 2
- Alanine, aspartate and glutamate metabolism: 1, 1
- Cell Envelope Biosynthesis, Cellulose Metabolism: 1, 1
- Other function: 1, 1
- Alternate Carbon and Nitrogen source, D Amino acids Metabolism: 1, 0
- Pyrimidine Biosynthesis: 1, 1
- Alternate Carbon, Ascorbate and Aldarate Metabolism: 1, 1
- Pyrimidine catabolism: 1, 2
- Methionine Salvage: 1, 0
- Methane metabolism: 1, 2
- Phosphate and sulfur: 1, 0
- Cholesterol metabolism: 1, 3
- Lysine degradation: 1, 0
- Photorespiration/Glyoxylate Degredation: 1, 1
- Calvin cycle/Pentose phosphate pathway: 1, 1
- Glutathione metabolism: 1, 2
- Hydrogen production: 1, 2
- Teichoic acid biosynthesis: 1, 1
- Sulfite metabolism: 1, 0
- Aromatic Compounds Degradation, Toluene Pathway: 1, 0
- Citrate cycle (TCA cycle): 1, 1
- Fatty acid elongation: 1, 5
- L-alpha-aminoadipic acid (L-AAA) biosynthesis: 1, 0
- Laminarine Metabolism: 1, 2
- Membrane Metabolism: 1, 1
- Cofactor and Prosthetic Group Biosynthesis, Terpenoid backbone biosynthesis: 1, 1
- Cofactor biosynthesis: Folate biosynthesis: 1, 2
- Respiratory chain: 1, 6
- Other: 1, 0
- Aromatic Acid Breakdown: 1, 1
- Phenylalanine metabolism: 1, 0
- Aromatic Compounds Degradation, Phenylacetyl CoA Catabolom: 1, 0
- CoA Biosynthesis: 1, 1
- Translation: 1, 1
- Vitamin B6 metabolism: 1, 1
- Pyridoxine Metabolism: 1, 1
- Raffinose Metabolism: 1, 2
- Glycogen and sucrose metabolism: 1, 1
- FUM transport: 1, 1
- Thiamin Biosynthesis: 1, 1
- Tryptophan metabolism: 1, 5

Biomass reaction Biomass reaction: 0.000223 10-Formyltetrahydrofolate + 0.513689 L-Alanine + 0.000223 S-Adenosyl-L-methionine + 0.295792 L-Arginine + 0.241055 L-Asparagine + 0.241055 L-Aspartate + 54.1248 ATP + 0.005205 Calcium + 0.005205 Chloride + 0.000576 Coenzyme A + 0.0001 Co2+ + 0.133508 CTP + 0.000709 Copper + 0.09158 L-Cysteine + 0.026166 DATP + 0.027017 DCTP + 0.027017 DGTP + 0.026166 DTTP + 0.000223 Flavin adenine dinucleotide oxidized + 0.006715 Fe2+ + 0.007808 Iron (Fe3+) + 0.26316 L-Glutamine + 0.26316 L-Glutamate + 0.612638 Glycine + 0.215096 GTP + 48.6015 H2O + 0.094738 L-Histidine + 0.290529 L-Isoleucine + 0.195193 Potassium + 0.450531 L-Leucine + 0.343161 L-Lysine + 0.153686 L-Methionine + 0.008675 Magnesium + 0.000223 5,10-Methylenetetrahydrofolate + 0.000691 Manganese + 0.0001 Menaquinol 8 + 0.001831 Nicotinamide adenine dinucleotide + 0.000447 Nicotinamide adenine dinucleotide phosphate + 0.185265 L-Phenylalanine + 0.221055 L-Proline + 0.000223 Pyridoxal 5'-phosphate + 0.000223 Riboflavin C17H20N4O6 + 0.215792 L-Serine + 0.004338 Sulfate + 0.000223 5,6,7,8-Tetrahydrofolate + 0.000223 Thiamine diphosphate + 0.253687 L-Threonine + 0.056843 L-Tryptophan + 0.137896 L-Tyrosine + 0.1 Undecaprenyl-diphospho-N-acetylmuramoyl-(N-acetylglucosamine)-L-ala-D-glu-meso-2,6-diaminopimeloyl-D-ala-D-ala + 0.144104 UTP + 0.423162 L-Valine + 0.000341 Zinc => 53.95 ADP + 53.95 H+ + 53.9457 Phosphate + 0.773903 Diphosphate